Exchange and demand reactions in Rhodotorula toruloides
Subsystem of rhtoGEM (SysBioChalmers/workshops), a genome-scale metabolic model of Rhodotorula toruloides. It holds 153 reactions.

Boundary reactions, extracellular, leaves the system: (1->3)-beta-D-glucan; (R)-carnitine; (R)-lactate; (R)-mevalonate; (R)-pantothenate; (R,R)-2,3-butanediol; (S)-3-methyl-2-oxopentanoate; (S)-lactate; (S)-malate; 1-(sn-glycero-3-phospho)-1D-myo-inositol; 2'-deoxyadenosine; 2'-deoxyinosine; 2-isopropylmalate; 2-methylbutanal; 2-methylbutanol; 2-oxoglutarate; 2-phenylethanol; 3-methylbutanal; 4-aminobenzoate; 5-aminolevulinate; 5-formyltetrahydrofolic acid; 7,8-diaminononanoate; 8-amino-7-oxononanoate; 9H-xanthine; acetaldehyde; acetate; adenine; adenosine 3',5'-bismonophosphate; adenosine; allantoate; allantoin; trehalose; alpha-D-glucosamine 6-phosphate; biotin; carbon dioxide; choline; citrate; cytidine; cytosine; D-arabinose; D-fructose; D-galactose; D-galacturonate; D-glucitol; D-mannose; D-ribose; D-xylose; decanoate; dTTP; episterol; ergosterol; ethanol; ethanolamine; ethyl acetate; fecosterol; FMN; formate; fumarate; gamma-aminobutyrate; glutathione disulfide; glutathione; glycerol; L-glycine; glycolaldehyde; glyoxylate; guanine; guanosine; hypoxanthine; indol-3-ylacetaldehyde; inosine; isoamyl acetate; isoamylol; isobutanol; isobutyl acetate; isobutyraldehyde; L-alanine; L-arabinitol; L-arabinose; L-arginine; L-asparagine; L-aspartate; L-cysteine; L-glucitol; L-glutamate; L-glutamine; L-histidine; L-homoserine; L-isoleucine; L-leucine; L-lysine; L-methionine; L-phenylalanine; L-proline; L-serine; L-sorbose; L-threonine; L-tryptophan; L-tyrosine; L-valine; lanosterol; maltose; myo-inositol; nicotinate; NMN; ornithine; oxaloacetate; palmitate; palmitoleate; pectin; phenylacetaldehyde; putrescine; pyridoxine; pyruvate; riboflavin; S-adenosyl-L-methionine; S-methyl-L-methionine; sn-glycero-3-phosphocholine; spermidine; spermine; stearate; succinate; sucrose; sulphite; taurine; TDP; thiamine; TMP; tryptophol; uracil; urea; uridine; xylitol; zymosterol; 14-demethyllanosterol; ergosta-5,7,22,24(28)-tetraen-3beta-ol; butyrate; hexanoate; oleate; raffinose; melibiose.

Boundary reactions, extracellular, both ways: ammonium; D-glucose; H+; iron(2+); oxygen; phosphate; potassium; sodium; sulphate; H2O.

Boundary reactions, cytoplasm, leaves the system: biomass.

Boundary reactions, cytoplasm, closed by default: lipid backbone; lipid chain.